One subsystem of HBEC_with_HMPV_VBOF (MSBIDynamics/HMPV-Host-VBOF), a genome-scale metabolic model of Homo sapiens: 33 reactions and 59 genes.
The model file names no subsystems; reactions are grouped by the subsystem or pathway that their identifiers have in BiGG, VMH, KEGG or MetaCyc, so a group may be only a fragment of its pathway.

1. Diacylglycerol phosphate kinase (homo sapiens)
   ATP + Diacylglycerol (homo sapiens) <-> ADP + H+ + Phosphatidic acid (homo sapiens)  (cytosol)
   Genes: DGKD or DGKB or DGKI or DGKQ or DGKB or DGKG or DGKH or DGKB or DGKD or DGKZ or DGKZ or DGKA or DGKE or DGKZ or DGKH

2. Phosphatidate cytidylyltransferase
   CTP + H+ + Phosphatidic acid (homo sapiens) -> CDP diacylglycerol (homo sapiens) + Diphosphate  (cytosol)
   Genes: CDS1

3. Phosphatidylinositol synthase (Homo sapiens)
   CDP diacylglycerol (homo sapiens) + Myo-Inositol <-> CMP + H+ + Phosphatidylinositol (homo sapiens)  (cytosol)
   Genes: CDIPT or CDIPT

4. Phosphatidylinositol 4-kinase
   ATP + Phosphatidylinositol (homo sapiens) -> ADP + H+ + 1-Phosphatidyl-1D-myo-inositol 4-phosphate (Homo sapiens)  (cytosol)
   Genes: PI4K2A or PI4KA or PI4KB

5. Phosphatidylinositol 4-phosphate 5-kinase
   ATP + 1-Phosphatidyl-1D-myo-inositol 4-phosphate (Homo sapiens) -> ADP + H+ + Phosphatidylinositol 4,5-bisphosphate (Homo sapiens)  (cytosol)
   Genes: PIP5K1B or PIP5K1C or PIP5K1A or PIP4K2B or PIP4K2B or PIP4K2A or PIKFYVE or PIP4K2C or PIKFYVE or PIKFYVE

6. Phosphatidyl-CMP: glycerophosphate phosphatidyltransferase
   CDP diacylglycerol (homo sapiens) + Glycerol 3-phosphate -> CMP + H+ + Phosphatidyl glycerol phosphate (homo sapiens)  (cytosol)
   Genes: PGS1

7. Phosphatidylglycerol phosphate phosphatase (homo sapiens)
   H2O + Phosphatidyl glycerol phosphate (homo sapiens) -> Phosphatidylglycerol (homo sapiens) + Phosphate  (cytosol)
   Genes: PTPMT1

8. Acetylcholinesterase, EC 3.1.1.7, 3.1.1.8
   Acetylcholine + H2O -> Acetate + Choline + H+  (extracellular space)
   Genes: ACHE or ACHE

9. Choline O-acetyltransferase, EC 2.3.1.6
   Acetyl-CoA + Choline <-> Acetylcholine + CoA  (nucleus)
   Genes: CHAT or CHAT or CHAT or CHAT

10. Glycerol 3 phosphate dehydrogenase  NAD, EC 1.1.1.8, 1.1.1.94
   Dihydroxyacetone phosphate + H+ + NADH <-> Glycerol 3-phosphate + NAD+  (cytosol)
   Genes: GPD1

11. Phosphatidylethanolamine N-methyltransferase
   3 S-Adenosyl-L-methionine + Phosphatidylethanolamine (homo sapiens) -> 3 S-Adenosyl-L-homocysteine + 3 H+ + Phosphatidylcholine (homo sapiens)  (endoplasmic reticulum)
   Genes: PEMT or PEMT or PEMT

12. Phospholipase A2
   H2O + Phosphatidylcholine (homo sapiens) -> R total 2 position + H+ + Lysophosphatidylcholine (homo sapiens)  (extracellular space)
   Genes: PLA2G2E or PLA2G12A or PLA2G2A or PLA2G2D or PLA2G1B or PLA2G10 or PLA2G5 or PLA2G2F

13. Phosphatidylserine decarboxylase
   H+ + Phosphatidylserine (homo sapiens) -> CO2 + Phosphatidylethanolamine (homo sapiens)  (mitochondria)
   Genes: PISD

14. Phosphatidylethanolamine N-methyltransferase
   3 S-Adenosyl-L-methionine + Phosphatidylethanolamine (homo sapiens) -> 3 S-Adenosyl-L-homocysteine + 3 H+ + Phosphatidylcholine (homo sapiens)  (mitochondria)
   Genes: PEMT or PEMT or PEMT

15. Choline phosphatase
   H2O + Phosphatidylcholine (homo sapiens) -> Choline + H+ + Phosphatidic acid (homo sapiens)  (mitochondria)
   Genes: PLD1

16. Phosphatidate cytidylyltransferase
   CTP + H+ + Phosphatidic acid (homo sapiens) -> CDP diacylglycerol (homo sapiens) + Diphosphate  (mitochondria)
   Genes: CDS2

17. Choline phosphotransferase
   CDPcholine + Diacylglycerol (homo sapiens) -> CMP + H+ + Phosphatidylcholine (homo sapiens)  (cytosol)
   Genes: CEPT1 or CHPT1

18. Phospholipase A2
   H2O + Phosphatidylcholine (homo sapiens) -> R total 2 position + H+ + Lysophosphatidylcholine (homo sapiens)  (cytosol)
   Genes: PLA2G2A or PLA2G6 or PLA2G6

19. Lysophospholipase
   H2O + Lysophosphatidylcholine (homo sapiens) -> Rtotal c + Sn-Glycero-3-phosphocholine + H+  (cytosol)
   Genes: CLC or PLA2G4A or LGALS13

20. Glycerophosphodiester phosphodiesterase (Glycerophosphocholine), EC 3.1.4.46, 3.1.4.2
   Sn-Glycero-3-phosphocholine + H2O -> Choline + Glycerol 3-phosphate + H+  (cytosol)

21. Choline O-acetyltransferase, EC 2.3.1.6
   Acetyl-CoA + Choline <-> Acetylcholine + CoA  (cytosol)
   Genes: CHAT or CHAT or CHAT or CHAT

22. Choline kinase, EC 2.7.1.32
   ATP + Choline -> ADP + Choline phosphate + H+  (cytosol)
   Genes: CHKB or CHKB or CHKA or CHKA

23. Choline phosphate phosphatase, EC 3.1.3.75
   Choline phosphate + H2O -> Choline + Phosphate  (cytosol)
   Genes: PHOSPHO1

24. Phosphatidylserine synthase homo sapiens
   Phosphatidylcholine (homo sapiens) + L-Serine <-> Choline + Phosphatidylserine (homo sapiens)  (cytosol)
   Genes: PTDSS1

25. Phosphatidylserine synthase homo sapiens
   Phosphatidylethanolamine (homo sapiens) + L-Serine <-> Ethanolamine + Phosphatidylserine (homo sapiens)  (cytosol)
   Genes: PTDSS2

26. Ethanolamine kinase, EC 2.7.1.82
   ATP + Ethanolamine -> ADP + Ethanolamine phosphate + H+  (cytosol)
   Genes: CHKA or CHKA or ETNK1 or ETNK2

27. Ethanolamine phosphate phosphatase, EC 3.1.3.75
   Ethanolamine phosphate + H2O -> Ethanolamine + Phosphate  (cytosol)
   Genes: PHOSPHO1

28. Phosphoethanolamine cytidyltransferase, EC 2.7.7.14
   CTP + Ethanolamine phosphate + H+ -> CDPethanolamine + Diphosphate  (cytosol)
   Genes: PCYT2

29. Ethanolamine phosphotransferase, EC 2.7.8.1
   CDPethanolamine + Diacylglycerol (homo sapiens) -> CMP + H+ + Phosphatidylethanolamine (homo sapiens)  (cytosol)
   Genes: CEPT1

30. Choline phosphate cytididyltransferase, EC 2.7.7.15
   Choline phosphate + CTP + H+ -> CDPcholine + Diphosphate  (cytosol)
   Genes: PCYT1A or PCYT1B

31. Choline phosphatase
   H2O + Phosphatidylcholine (homo sapiens) -> Choline + H+ + Phosphatidic acid (homo sapiens)  (cytosol)
   Genes: PLD2

32. Platelet-activating factor acetylhydrolase
   H2O + 1-alkyl 2-acteylglycerol 3-phosphocholine (homo sapiens) -> Acetate + 1-alkyl 2-lysoglycerol 3-phosphocholine + H+  (cytosol)
   Genes: (PAFAH1B2 and PAFAH1B3) or (PAFAH1B3 and PAFAH1B1 and PAFAH1B2) or PAFAH2

33. Alkyl glycerol phosphocholine acetyl transferase
   Acetyl-CoA + 1-alkyl 2-lysoglycerol 3-phosphocholine -> CoA + 1-alkyl 2-acteylglycerol 3-phosphocholine (homo sapiens)  (cytosol)

Subsystem: Glycerophospholipid metabolism